Sulfur metabolism in Homo sapiens
Subsystem of blankName (QuantitativeBiology/ai-hackathon-humangem), a genome-scale metabolic model of Homo sapiens. It holds 10 reactions and 10 genes.

reaction | equation | compartment | EC | gene rule | PMID
3-sulfino-L-alanine:2-oxoglutarate aminotransferase | 3-sulfinoalanine + AKG + H+ -> 3-sulfinylpyruvic acid + glutamate | cytosol | 2.6.1.1 | GOT1 | -
MAR03851 | 3-sulfinylpyruvic acid + H2O -> H+ + pyruvate + sulfite | cytosol | - | - | -
MAR03866 | 3-sulfinylpyruvic acid + H2O -> H+ + pyruvate + sulfite | mitochondria | - | - | -
MAR03915 | SAM + THF -> 5-methyl-THF + SAH | cytosol | 2.1.1.8 | HNMT | -
3'-phospho-5'-adenylyl sulfate 3'-phosphohydrolase | H2O + PAPS -> adenylyl sulfate + Pi | cytosol | 3.1.3.7 | BPNT2 or BPNT1 | 10224133
MAR04188 | 2 H+ + 4 NADPH + PAPS -> activated sulphur + 3 H2O + 4 NADP+ + PAP | cytosol | - | - | -
adenosine-3',5'-bisphosphate 3'-phosphohydrolase | H2O + PAP -> AMP + Pi | cytosol | 3.1.3.7 | BPNT2 or BPNT1 | 10224133
S-adenosyl-L-methionine:sarcosine N-methyltransferase | dimethylglycine + H+ + SAH -> SAM + sarcosine | cytosol | 1.5.8.4 | SARDH or DMGDH | -
MAR04840 | H2O + H2S2O3 -> 2 H+ + H2S + sulfate | cytosol | 1.1.1.50 | - | -
MAR04842 | SAM -> activated methyl group + SAH | cytosol | 1.2.1.5 | ALDH3B1 or ALDH3A1 or ALDH3B2 or ALDH1A3 | -